workspaceTestingODEs30thAug (franciscozorrilla/Chalmers-iGEM2018): genome-scale metabolic model of an organism or community that the file does not name
File workspaceTestingODEs30thAug.mat in the GitHub repository franciscozorrilla/Chalmers-iGEM2018.

The model has 490 reactions, 535 metabolites and 0 genes. Metabolites by compartment: c_msi 535.
The model file names no subsystems; reactions are grouped by the subsystem or pathway that their identifiers have in BiGG, VMH, KEGG or MetaCyc, so a group may be only a fragment of its pathway.

Subsystems (reactions, genes):
- Reactions with no subsystem: 382, 0
- Tetrahydramethanopterin Biosynthesis: 12, 0
- Exchange reaction: 11, 0
- Glycolysis / Gluconeogenesis: 10, 0
- Transport Reaction: 10, 0
- Purine metabolism: 7, 0
- Citrate cycle (TCA cycle): 6, 0
- Valine, leucine and isoleucine biosynthesis: 6, 0
- Pyruvate metabolism: 4, 0
- Alanine, aspartate and glutamate metabolism: 4, 0
- Tyrosine, Tryptophan, and Phenylalanine Metabolism: 4, 0
- One carbon pool by folate: 4, 0
- Glycine, serine and threonine metabolism: 4, 0
- Pentose phosphate pathway: 4, 0
- Methane metabolism: 3, 0
- Arginine and proline metabolism: 2, 0
- Metabolic pathways: 2, 0
- Lysine biosynthesis: 2, 0
- Histidine metabolism: 2, 0
- Cofactor and Prosthetic Group Biosynthesis: 2, 0
- Folate Metabolism: 2, 0
- Propanoate metabolism: 1, 0
- Cysteine and methionine metabolism: 1, 0
- Phenylalanine, tyrosine and tryptophan biosynthesis: 1, 0
- Pyrimidine metabolism: 1, 0
- Biomass: 1, 0
- Nucleotide Salvage Pathway: 1, 0
- Nicotinate and nicotinamide metabolism: 1, 0

Biomass reaction Biomass_msi: 0.5621 L-Alanine + 0.3237 L-Arginine + 0.2638 L-Asparagine + 0.2638 L-Aspartate + 50.2 ATP + 0.1379 CTP + 0.1002 L-Cysteine + 0.0331 dATP + 0.0215 dCTP + 0.0215 dGTP + 0.0331 dTTP + 0.288 L-Glutamine + 0.288 L-Glutamate + 0.6704 Glycine + 0.2222 GTP + 50.2 H2O + 0.25 L-Histidine + 0.3179 L-Isoleucine + 0.493 L-Leucine + 0.3755 L-Lysine + 0.1682 L-Methionine + 0.2027 L-Phenylalanine + 0.2419 L-Proline + 0.2361 L-Serine + 0.2776 L-Threonine + 0.0622 L-Tryptophan + 0.1509 L-Tyrosine + 0.1489 UTP + 0.4631 L-Valine + 0.0154 Glycogen <=> 50.2 ADP + 50.2 Phosphate + Biomass_msi